One subsystem of Skeletal Muscle ['T3(81437)'] (ACabbia/tissueModels-distance), a genome-scale metabolic model of an organism or community that the file does not name: 7 reactions and 13 genes.
The model file names no subsystems; reactions are grouped by the subsystem or pathway that their identifiers have in BiGG, VMH, KEGG or MetaCyc, so a group may be only a fragment of its pathway.

1. Pyrophosphate phosphohydrolase EC:3.6.1.1
   H2O + diphosphate(3-) => H+ + 2 phosphate  (peroxisome)
   Genes: HGNC:28883 or HGNC:30042 or HGNC:9226

2. Adenosine 5-monophosphate phosphohydrolase Purine metabolism EC:3.1.3.5
   AMP(2-) + H2O => adenosine + phosphate  (mitochondrion)
   Genes: HGNC:15769 or HGNC:17144 or HGNC:17818 or HGNC:17820 or HGNC:17819 or HGNC:38831 or HGNC:8021 or HGNC:8022

3. AMP:pyrophosphate phosphoribosyltransferase Purine metabolism EC:2.4.2.7, EC 2.4.2.8
   AMP(2-) + diphosphate(3-) <=> adenine + 5-O-phosphonato-alpha-D-ribofuranosyl diphosphate(5-)  (extracellular space)
   Genes: HGNC:626

4. Guanosine 5-triphosphate pyrophosphohydrolase Purine metabolism EC:3.6.1.19
   GTP(4-) + H2O => GMP(2-) + H+ + diphosphate(3-)  (cytoplasm)
   Genes: HGNC:6176

5. Mitochondrial Carrier (MC) TCDB:2.A.29.20.1
   AMP(2-) [peroxisome] + ATP(4-) [cytoplasm] <=> AMP(2-) [cytoplasm] + ATP(4-) [peroxisome]

6. Utilized transport, EC 2.7.4.6
   ADP(3-) [cytoplasm] + ATP(4-) [peroxisome] <=> ADP(3-) [peroxisome] + ATP(4-) [cytoplasm]

7. Facilitated diffusion
   ATP(4-) [cytoplasm] + phosphate [mitochondrion] => ATP(4-) [mitochondrion] + phosphate [cytoplasm]

Subsystem: Purine catabolism